Pseudomonas_putida_KT2440_SEED_model (yw595/SEED): De Novo Purine Biosynthesis
Organism: Pseudomonas putida KT2440
12 reactions and 12 genes.

1. ATP:D-ribose-5-phosphate pyrophosphotransferase, EC 2.7.6.1
   ATP + ribose-5-phosphate <=> AMP + PRPP  (cytosol)
   Genes: peg.713

2. 5-Phosphoribosylamine:pyrophosphate phosphoribosyltransferase, EC 2.4.2.14
   H2O + L-Glutamine + PRPP => PPi + L-Glutamate + 5-Phosphoribosylamine  (cytosol)
   Genes: peg.1980

3. 5-Phospho-D-ribosylamine:glycine ligase (ADP-forming), EC 6.3.4.13
   ATP + Glycine + 5-Phosphoribosylamine => ADP + Phosphate + H+ + GAR  (cytosol)
   Genes: peg.4758

4. glycinamide ribonucleotide transformylase, EC 2.1.2.-
   ATP + Formate + GAR => ADP + Phosphate + H+ + N-Formyl-GAR  (cytosol)
   Genes: peg.1445

5. 5'-Phosphoribosylformylglycinamide:L-glutamine amido-ligase, EC 6.3.5.3
   H2O + ATP + L-Glutamine + N-Formyl-GAR => ADP + Phosphate + L-Glutamate + H+ + 5'-Phosphoribosylformylglycinamidine  (cytosol)
   Genes: peg.1028

6. 2-(Formamido)-N1-(5-phosphoribosyl)acetamidine cyclo-ligase, EC 6.3.3.1
   ATP + 5'-Phosphoribosylformylglycinamidine <=> ADP + Phosphate + H+ + AIR  (cytosol)
   Genes: peg.1652

7. 10-Formyltetrahydrofolate:5'-phosphoribosylglycinamide, EC 2.1.2.2
   10-Formyltetrahydrofolate + GAR <=> H+ + Tetrahydrofolate + N-Formyl-GAR  (cytosol)
   Genes: peg.1651

8. 10-Formyltetrahydrofolate:5'-phosphoribosyl-5-amino-4-, EC 2.1.2.3
   10-Formyltetrahydrofolate + AICAR <=> Tetrahydrofolate + FAICAR  (cytosol)
   Genes: peg.4757

9. IMP 1,2-hydrolase (decyclizing), EC 2.1.2.3, 3.5.4.10
   H2O + IMP <=> FAICAR  (cytosol)
   Genes: peg.4757

10. 1-(5-Phospho-D-ribosyl)-5-amino-4-imidazolecarboxylate carboxy-lyase, EC 4.1.1.21
   H+ + 5'-Phosphoribosyl-4-carboxy-5-aminoimidazole => CO2 + AIR  (cytosol)
   Genes: peg.5266 and peg.5267

11. 1-(5-Phosphoribosyl)-5-amino-4-carboxyimidazole:L-aspartate ligase, EC 6.3.2.6
   ATP + L-Aspartate + 5'-Phosphoribosyl-4-carboxy-5-aminoimidazole => ADP + Phosphate + 2 H+ + SAICAR  (cytosol)
   Genes: peg.1230

12. 1-(5'-Phosphoribosyl)-5-amino-4-(N-succinocarboxamide)-imidazole, EC 4.3.2.2
   SAICAR <=> Fumarate + AICAR  (cytosol)
   Genes: peg.3976